Gut microbiome atlas model msp_0108: Selenocompound metabolism
Organism: Enterobacter hormaechei (metagenomic species pangenome msp_0108)
7 reactions.
The model file names no subsystems; reactions are grouped by the subsystem or pathway that their identifiers have in BiGG, VMH, KEGG or MetaCyc, so a group may be only a fragment of its pathway.

reaction | equation | compartment | EC | gene rule | PMID
rxn03263: Selenomethionine methanethiol-lyase (deaminating) | H2O + Selenomethionine ⇌ NH3 + 2-Oxobutyrate + Methaneselenol | cytosol | 4.4.1.11 | - | -
rxn03373: ATP:sulfate adenylyltransferase | ATP + Selenate ⇌ PPi + Adenylylselenate | cytosol | 2.7.7.4 | - | -
rxn03383: O-Succinyl-L-homoserine succinate-lyase (adding cysteine) | Selenocysteine + O-Succinylhomoserine ⇌ Succinate + H+ + Selenocystathionine | cytosol | 2.5.1.48 | - | -
rxn03379: Selenocystathionine L-homocysteine-lyase (deaminating) | H2O + Selenocystathionine → NH3 + Pyruvate + Selenohomocysteine | cytosol | 4.4.1.8 | - | -
rxn06820: O-Phosphorylhomoserine succinate-lyase (adding cysteine) | Selenocysteine + O-Phosphorylhomoserine ⇌ Phosphate + H+ + Selenocystathionine | cytosol | 2.5.1.48 | - | -
rxn11571: Hydrogen selenide:NADP+ oxidoreductase | 3 NADPH + 3 H+ + Selenite → 3 H2O + 3 NADP + Selenide | cytosol | 1.8.1.- | - | -
rxn02569: ATP:selenide, water phosphotransferase | H2O + ATP + Selenide ⇌ Phosphate + AMP + 2 H+ + Selenophosphate | cytosol | 2.7.9.3 | - | -